One subsystem of Generic genome-scale metabolic model of Homo sapiens (vttresearch/Comp2GPR), a genome-scale metabolic model of Homo sapiens: 15 reactions and 22 genes.
The model file names no subsystems; reactions are grouped by the subsystem or pathway that their identifiers have in BiGG, VMH, KEGG or MetaCyc, so a group may be only a fragment of its pathway.

1. isocitrate:NAD+ oxidoreductase (decarboxylating), EC 1.1.1.41
   isocitrate + NAD+ -> AKG + CO2 + NADH  (mitochondria)
   Genes: IDH3B and IDH3A and IDH3G

2. Isocitrate:NADP+ oxidoreductase (decarboxylating), EC 1.1.1.42
   isocitrate + NADP+ <-> AKG + CO2 + NADPH  (mitochondria)
   Genes: IDH2

3. (S)-malate:NAD+ oxidoreductase, EC 1.1.1.37
   H+ + NADH + OAA <-> malate + NAD+  (mitochondria)
   Genes: MDH2
   Evidence: PMID 6625603, 7305925

4. (S)-malate hydro-lyase (fumarate-forming), EC 4.2.1.2
   fumarate + H2O <-> malate  (mitochondria)
   Genes: FH
   Evidence: PMID 7287666

5. acetyl-CoA:oxaloacetate C-acetyltransferase (thioester-hydrolysing), EC 2.3.3.1, 2.3.3.3
   acetyl-CoA + H2O + OAA -> citrate + CoA + H+  (mitochondria)
   Genes: CS
   Evidence: PMID 12549038
   Note: Essentials of Medical Biochemistry: With Clinical Cases (2011) page 130, ISBN:978008091688

6. ATP citrate lyase (citrate), EC 2.3.3.8
   ATP + citrate + CoA -> acetyl-CoA + ADP + OAA + Pi  (cytosol)
   Genes: ACLY
   Evidence: PMID 1371749, 7417478

7. (S)-malate:NAD+ oxidoreductase, EC 1.1.1.37
   H+ + NADH + OAA <-> malate + NAD+  (cytosol)
   Genes: (PC and MDH1 and ME1) or MDH1B
   Evidence: PMID 6625603, 7305925

8. (S)-malate hydro-lyase (fumarate-forming), EC 4.2.1.2
   fumarate + H2O <-> malate  (cytosol)
   Genes: FH
   Evidence: PMID 7287666

9. citrate hydroxymutase, EC 4.2.1.3
   citrate <-> isocitrate  (cytosol)
   Genes: ACO1
   Evidence: PMID 15263083, 16511074

10. Isocitrate:NADP+ oxidoreductase (decarboxylating), EC 1.1.1.42
   isocitrate + NADP+ <-> AKG + CO2 + NADPH  (cytosol)
   Genes: IDH1
   Evidence: PMID 10521434, 15173171

11. succinate:quinone oxidoreductase, EC 1.3.5.1
   fumarate + ubiquinol <-> succinate + ubiquinone  (mitochondria)
   Genes: SDHD and SDHB and SDHA and SDHC
   Evidence: PMID 2843227

12. Succinate:CoA ligase (GDP-forming), EC 6.2.1.4
   CoA + GTP + succinate <-> GDP + Pi + succinyl-CoA  (mitochondria)
   Genes: (SUCLG1 and SUCLA2) or (SUCLG1 and SUCLG2)
   Evidence: PMID 2943604, 3422742, 3956747, 9765291

13. Succinate:CoA ligase (ADP-forming), EC 6.2.1.5
   ADP + Pi + succinyl-CoA <-> ATP + CoA + succinate  (mitochondria)
   Genes: (SUCLG1 and SUCLA2) or (SUCLG1 and SUCLG2)
   Evidence: PMID 2943604, 3956747, 9765291

14. transport of fucosyl-galactosylgloboside (cytosol to Golgi apparatus)
   fucosyl-galactosylgloboside [cytosol] <-> fucosyl-galactosylgloboside [Golgi apparatus]

15. chitobiose N-acetylglucosaminohydrolase, EC 3.2.1.14
   chitin-component + H2O -> N-acetylglucosamine  (extracellular)
   Genes: CHIA

Subsystem: Citric Acid Cycle